One subsystem of AGORA2 Streptococcus mutans TCI 138, a genome-scale metabolic model of Streptococcus mutans TCI 138, version 2.01: 15 reactions and 17 genes.

- 5-amino-1-(5-phospho-D-ribosyl)imidazole-4-carboxylate + H+ → 5-amino-1-(5-phospho-D-ribosyl)imidazole + CO2 in the cytosol. 5aizc decarboxylase (EC 4.1.1.21), encoded by (K77_RS0100250 and K77_RS0100245) or K77_RS0100250 or K77_RS0100245. MetaNetX MNXR81638.
- 5-Hydroxyisourate + H2O ⇌ 5-Hydroxy-2-oxo-4-ureido-2,5-dihydro-1H-imidazole-5-carboxylate + H+ in the cytosol. 5-Hydroxyisourate amidohydrolase, encoded by WP_002265059.1 or K77_RS0105225.
- Adenosine + H2O + H+ → Inosine + Ammonium in the cytosol. Adenosine Deaminase (EC 3.5.4.4), encoded by K77_RS0105590 or WP_002265611.1. Rhea 24411; KEGG R01560; MetaNetX MNXR95432.
- Inosine + phosphate ⇌ Hypoxanthine + alpha-D-Ribose 1-phosphate in the cytosol. Purine-Nucleoside Phosphorylase (Inosine) (EC 2.4.2.1, 2.4.2.15), encoded by (K77_RS0105305 or K77_RS0105295) or (WP_002264102.1 or WP_002265569.1 or WP_002268687.1). Rhea 27649; KEGG R01863; MetaNetX MNXR103347.
- Deoxyinosine + phosphate ⇌ 2-Deoxy-D-ribose 1-phosphate + Hypoxanthine in the cytosol. Purine-Nucleoside Phosphorylase (Deoxyinosine) (EC 2.4.2.1, 2.4.2.4), encoded by (K77_RS0105305 or K77_RS0105295) or (WP_002264102.1 or WP_002265569.1 or WP_002268687.1). Rhea 27753; KEGG R02748; MetaNetX MNXR103348.
- 2-deoxyadenosine + phosphate ⇌ 2-Deoxy-D-ribose 1-phosphate + Adenine in the cytosol. Purine-Nucleoside Phosphorylase (Deoxyadenosine) (EC 2.4.2.1), encoded by (K77_RS0105295 or K77_RS0105305) or (WP_002264102.1 or WP_002265569.1 or WP_002268687.1). Rhea 27745; KEGG R02557; MetaNetX MNXR103344.
- Deoxyguanosine + phosphate ⇌ 2-Deoxy-D-ribose 1-phosphate + Guanine in the cytosol. Purine-Nucleoside Phosphorylase (Deoxyguanosine) (EC 2.4.2.1, 2.4.2.4), encoded by (K77_RS0105295 or K77_RS0105305) or (WP_002268687.1 or WP_002265569.1 or WP_002264102.1). Rhea 27741; KEGG R01969; MetaNetX MNXR103346.
- Guanine + H2O + H+ → Ammonium + Xanthine in the cytosol. Guanine Deaminase (EC 3.5.4.3), encoded by K77_RS0105590 or WP_002265611.1. Rhea 14668; KEGG R01676; MetaNetX MNXR100464.
- H2O + Xanthine ⇌ 5-Ureido-4-imidazole carboxylate + H+ in the cytosol. Xanthine hydrolysis, encoded by K77_RS0105245.
- Diphosphate + Xanthosine 5-phosphate ⇌ 5-Phospho-alpha-D-ribose 1-diphosphate + Xanthine in the cytosol. Xanthine phosphoribosyltransferase, reversible (EC 2.4.2.22, 2.4.2.8), encoded by K77_RS0100060 or hpt. MetaNetX MNXR70076.
- Guanosine + phosphate ⇌ Guanine + alpha-D-Ribose 1-phosphate in the cytosol. Purine-Nucleoside Phosphorylase (Guanosine) (EC 2.4.2.1, 2.4.2.15), encoded by (K77_RS0105295 or K77_RS0105305) or (WP_002264102.1 or WP_002265569.1 or WP_002268687.1). Rhea 13236; KEGG R02147; MetaNetX MNXR103345.
- Nebularine + phosphate ⇌ Purine + alpha-D-Ribose 1-phosphate in the cytosol. Purine nucleoside:orthophosphate ribosyltransferase, encoded by WP_002268687.1 or WP_002265569.1 or WP_002264102.1.
- phosphate + Urate-3-ribonucleoside ⇌ alpha-D-Ribose 1-phosphate + Urate in the cytosol. Urate-3-ribonucleoside:orthophosphate D-ribosyltransferase, encoded by K77_RS0104825 or WP_002277835.1.
- N-Formimidoylglycine ⇌ 4-Imidazolone + H2O + H+ in the cytosol. N-Formiminoglycine hydroxylase, encoded by K77_RS0105245.
- H2O + IMP → Inosine + phosphate in the cytosol. 5-Nucleotidase (IMP) (EC 3.1.3.5, 3.1.3.99), encoded by K77_RS0105220. Rhea 27721; KEGG R01126; MetaNetX MNXR102030.

Genes: K77_RS0100250, K77_RS0100245, WP_002265059.1, K77_RS0105225, K77_RS0105590, WP_002265611.1, K77_RS0105245, K77_RS0105220, WP_002268687.1, WP_002265569.1, WP_002264102.1, K77_RS0105295, K77_RS0105305, K77_RS0104825, WP_002277835.1, K77_RS0100060, hpt

Subsystem: Purine catabolism